Pathway: Metabolic pathways - Brucella ceti TE28753-12 (part 2 of 6)
KEGG pathway bcee01100
Organism: Brucella ceti TE28753-12 (Prokaryotes > Bacteria > Alphaproteobacteria > Brucella)
The steps and any description are KEGG's general ones. This genome's genes are matched to them by orthology.
Only part of this genome's gene assignments is listed here.

GABA (gamma-Aminobutyrate) shunt (module M00027, complete in this genome):
3) Succinate semialdehyde <=> Succinate. Succinate semialdehyde + NAD+ + H2O <=> Succinate + NADH + H+ (R00713, EC 1.2.1.16). Catalysed by succinate-semialdehyde dehydrogenase / glutarate-semialdehyde dehydrogenase: V568_100417, V568_200248, V568_200973. Alternatively: Succinate semialdehyde + NADP+ + H2O <=> Succinate + NADPH + H+ (R00714, EC 1.2.1.16, 1.2.1.79). Catalysed by succinate-semialdehyde dehydrogenase / glutarate-semialdehyde dehydrogenase: V568_100417, V568_200248, V568_200973.

Adenine ribonucleotide biosynthesis, IMP => ADP,ATP (module M00049, complete in this genome):
1) IMP <=> N6-(1,2-Dicarboxyethyl)-AMP. GTP + IMP + L-Aspartate <=> GDP + Orthophosphate + N6-(1,2-Dicarboxyethyl)-AMP (R01135, EC 6.3.4.4). Catalysed by adenylosuccinate synthase: purA (V568_100378).
2) N6-(1,2-Dicarboxyethyl)-AMP <=> AMP. N6-(1,2-Dicarboxyethyl)-AMP <=> Fumarate + AMP (R01083, EC 4.3.2.2). Catalysed by adenylosuccinate lyase: V568_101264.
3) AMP <=> ADP. ATP + AMP <=> 2 ADP (R00127, EC 2.7.4.3). Catalysed by adenylate kinase: V568_100869, V568_101400.
4) ADP <=> ATP. ATP + NDP <=> ADP + Nucleoside triphosphate (R00331, EC 2.7.4.6). Catalysed by nucleoside-diphosphate kinase: ndk.

Entner-Doudoroff pathway, glucose-6P => glyceraldehyde-3P + pyruvate (module M00008, complete in this genome):
1) beta-D-Glucose 6-phosphate <=> D-Glucono-1,5-lactone 6-phosphate. Reaction R02736 (V568_200579), as in step 1 of module M00006.
2) D-Glucono-1,5-lactone 6-phosphate <=> 6-Phospho-D-gluconate. Reaction R02035 (V568_200578), as in step 2 of module M00006.
3) 6-Phospho-D-gluconate <=> 2-Dehydro-3-deoxy-6-phospho-D-gluconate. 6-Phospho-D-gluconate <=> 2-Dehydro-3-deoxy-6-phospho-D-gluconate + H2O (R02036, EC 4.2.1.12). Catalysed by phosphogluconate dehydratase: edd (V568_200577).
4) 2-Dehydro-3-deoxy-6-phospho-D-gluconate <=> D-Glyceraldehyde 3-phosphate + Pyruvate (R05605, EC 4.1.2.14). Catalysed by 2-dehydro-3-deoxyphosphogluconate aldolase / (4S)-4-hydroxy-2-oxoglutarate aldolase: V568_200009.

Assimilatory sulfate reduction, sulfate => H2S (module M00176, complete in this genome):
1) Sulfate <=> Adenylyl sulfate. ATP + Sulfate <=> Diphosphate + Adenylyl sulfate (R00529, EC 2.7.7.4). Catalysed by bifunctional enzyme CysN/CysC: V568_102001; sulfate adenylyltransferase subunit 2: V568_102002.
2) Adenylyl sulfate <=> 3'-Phosphoadenylyl sulfate. ATP + Adenylyl sulfate <=> ADP + 3'-Phosphoadenylyl sulfate (R00509, EC 2.7.1.25). Catalysed by bifunctional enzyme CysN/CysC: V568_102001.
3) 3'-Phosphoadenylyl sulfate <=> Sulfite. Thioredoxin + 3'-Phosphoadenylyl sulfate <=> Thioredoxin disulfide + Sulfite + Adenosine 3',5'-bisphosphate (R02021, EC 1.8.4.8). Catalysed by phosphoadenosine phosphosulfate reductase: V568_102012.
4) Sulfite <=> Hydrogen sulfide. Hydrogen sulfide + 3 NADP+ + 3 H2O <=> Sulfite + 3 NADPH + 3 H+ (R00858, EC 1.8.1.2). Catalysed by sulfite reductase (NADPH) flavoprotein alpha-component: V568_201135; sulfite reductase (NADPH) hemoprotein beta-component: V568_102013.

Glycine cleavage system (module M00621, complete in this genome):
1) Glycine + Lipoylprotein <=> [Protein]-S8-aminomethyldihydrolipoyllysine + CO2 (R03425, EC 1.4.4.2). Catalysed by glycine cleavage system P protein (glycine dehydrogenase): V568_200619.
2) [Protein]-S8-aminomethyldihydrolipoyllysine + Tetrahydrofolate <=> Dihydrolipoylprotein + 5,10-Methylenetetrahydrofolate + Ammonia (R04125, EC 2.1.2.10). Catalysed by glycine cleavage system T protein (aminomethyltransferase): V568_200617.
3) Dihydrolipoylprotein <=> Lipoylprotein. Dihydrolipoylprotein + NAD+ <=> Lipoylprotein + NADH + H+ (R03815, EC 1.8.1.4). Catalysed by dihydrolipoyl dehydrogenase: V568_100149.
4) From the substrate of step 2: Glycine + Tetrahydrofolate <=> Ammonia + 5,10-Methylenetetrahydrofolate. Glycine + Tetrahydrofolate + NAD+ <=> 5,10-Methylenetetrahydrofolate + Ammonia + CO2 + NADH + H+ (R01221, EC 1.4.1.27). Catalysed by glycine cleavage system P protein (glycine dehydrogenase): V568_200619; dihydrolipoyl dehydrogenase: V568_100149; glycine cleavage system T protein (aminomethyltransferase): V568_200617; glycine cleavage system H protein: gcvH (V568_200618).

Leucine biosynthesis, 2-oxoisovalerate => 2-oxoisocaproate (module M00432, complete in this genome):
1) 3-Methyl-2-oxobutanoic acid + Acetyl-CoA <=> alpha-Isopropylmalate. alpha-Isopropylmalate + CoA <=> Acetyl-CoA + 3-Methyl-2-oxobutanoic acid + H2O (R01213, EC 2.3.3.13). Catalysed by 2-isopropylmalate synthase: V568_100498, V568_101450.
2) alpha-Isopropylmalate => (2R,3S)-3-Isopropylmalate. alpha-Isopropylmalate <=> 2-Isopropylmaleate + H2O (R03968, EC 4.2.1.33). Catalysed by 3-isopropylmalate/(R)-2-methylmalate dehydratase large subunit: V568_100162; 3-isopropylmalate/(R)-2-methylmalate dehydratase small subunit: leuD (V568_200460). Then: (2R,3S)-3-Isopropylmalate <=> 2-Isopropylmaleate + H2O (R04001, EC 4.2.1.33). Catalysed by 3-isopropylmalate/(R)-2-methylmalate dehydratase large subunit: V568_100162; 3-isopropylmalate/(R)-2-methylmalate dehydratase small subunit: leuD.
3) (2R,3S)-3-Isopropylmalate <=> 4-Methyl-2-oxopentanoate. (2R,3S)-3-Isopropylmalate + NAD+ <=> (2S)-2-Isopropyl-3-oxosuccinate + NADH + H+ (R04426, EC 1.1.1.85). Catalysed by 3-isopropylmalate dehydrogenase: V568_200452. Then: 4-Methyl-2-oxopentanoate + CO2 <=> (2S)-2-Isopropyl-3-oxosuccinate (R01652). Non-enzymatic.

Lipoic acid biosynthesis, plants and bacteria, octanoyl-ACP => dihydrolipoyl-E2/H (module M00881, complete in this genome):
1) Octanoyl-[acp] <=> [Lipoyl-carrier protein E2]-N6-octanoyl-L-lysine. Octanoyl-[acp] + Lipoyl-carrier protein E2 <=> [Lipoyl-carrier protein E2]-N6-octanoyl-L-lysine + Acyl-carrier protein (R12427, EC 2.3.1.181). Catalysed by lipoyl(octanoyl) transferase: V568_200756.
2) [Lipoyl-carrier protein E2]-N6-octanoyl-L-lysine <=> Enzyme N6-(dihydrolipoyl)lysine. [Lipoyl-carrier protein E2]-N6-octanoyl-L-lysine + [Fe-S] cluster scaffold protein carrying a [4Fe-4S]2+ cluster + 2 S-Adenosyl-L-methionine + 2 Reduced [2Fe-2S] ferredoxin + 8 H+ <=> Enzyme N6-(dihydrolipoyl)lysine + [Fe-S] cluster scaffold protein + 2 Hydrogen sulfide + 4 Fe2+ + 2 L-Methionine + 2 5'-Deoxyadenosine + 2 Oxidized [2Fe-2S] ferredoxin (R12423, EC 2.8.1.8). Catalysed by lipoyl synthase: V568_100958.
3) From the substrate of step 1: Octanoyl-[acp] <=> [Glycine cleavage system H]-N6-octanoyl-L-lysine. Octanoyl-[acp] + Glycine cleavage system H <=> [Glycine cleavage system H]-N6-octanoyl-L-lysine + Acyl-carrier protein (R12428, EC 2.3.1.181). Catalysed by lipoyl(octanoyl) transferase: V568_200756.
4) [Glycine cleavage system H]-N6-octanoyl-L-lysine <=> Dihydrolipoylprotein. [Glycine cleavage system H]-N6-octanoyl-L-lysine + [Fe-S] cluster scaffold protein carrying a [4Fe-4S]2+ cluster + 2 S-Adenosyl-L-methionine + 2 Reduced [2Fe-2S] ferredoxin + 8 H+ <=> Dihydrolipoylprotein + [Fe-S] cluster scaffold protein + 2 Hydrogen sulfide + 4 Fe2+ + 2 L-Methionine + 2 5'-Deoxyadenosine + 2 Oxidized [2Fe-2S] ferredoxin (R12424, EC 2.8.1.8). Catalysed by lipoyl synthase: V568_100958.

Guanine ribonucleotide degradation, GMP => Urate (module M00959, complete in this genome):
1) GMP <=> Guanosine. GMP + H2O <=> Guanosine + Orthophosphate (R01227, EC 3.1.3.5). Catalysed by 5'/3'-nucleotidase: surE.
2) Guanosine <=> Guanine. Guanosine + Orthophosphate <=> Guanine + alpha-D-Ribose 1-phosphate (R02147, EC 2.4.2.1). Catalysed by purine-nucleoside/S-methyl-5'-thioadenosine phosphorylase / adenosine deaminase: yfiH.
3) Guanine <=> Xanthine. Guanine + H2O <=> Xanthine + Ammonia (R01676, EC 3.5.4.3). Catalysed by guanine deaminase: V568_101785.
4) Xanthine <=> Urate. Reaction R02103 (V568_101790, xdhB), as in step 7 of module M00958.

Serine biosynthesis, glycerate-3P => serine (module M00020, complete in this genome):
1) 3-Phospho-D-glycerate <=> 3-Phosphonooxypyruvate. 3-Phospho-D-glycerate + NAD+ <=> 3-Phosphonooxypyruvate + NADH + H+ (R01513, EC 1.1.1.95). Catalysed by D-3-phosphoglycerate dehydrogenase / 2-oxoglutarate reductase: V568_100376.
2) 3-Phosphonooxypyruvate <=> O-Phospho-L-serine. O-Phospho-L-serine + 2-Oxoglutarate <=> 3-Phosphonooxypyruvate + L-Glutamate (R04173, EC 2.6.1.52). Catalysed by phosphoserine aminotransferase: V568_100375.
3) O-Phospho-L-serine <=> L-Serine. O-Phospho-L-serine + H2O <=> L-Serine + Orthophosphate (R00582, EC 3.1.3.3). Catalysed by phosphoserine phosphatase: V568_100676.

Propanoyl-CoA metabolism, propanoyl-CoA => succinyl-CoA (module M00741, complete in this genome):
1) Propanoyl-CoA <=> (S)-Methylmalonyl-CoA. ATP + Propanoyl-CoA + HCO3- <=> ADP + Orthophosphate + (S)-Methylmalonyl-CoA (R01859, EC 6.4.1.3). Catalysed by propionyl-CoA carboxylase alpha subunit: V568_100890; propionyl-CoA carboxylase beta subunit: ppcB (V568_100891).
2) (S)-Methylmalonyl-CoA <=> (R)-Methylmalonyl-CoA. (R)-Methylmalonyl-CoA <=> (S)-Methylmalonyl-CoA (R02765, EC 5.1.99.1). Catalysed by methylmalonyl-CoA/ethylmalonyl-CoA epimerase: V568_101298.
3) (R)-Methylmalonyl-CoA <=> Succinyl-CoA (R00833, EC 5.4.99.2). Catalysed by methylmalonyl-CoA mutase: V568_100889.

UDP-Glc biosynthesis, Glc => UDP-Glc (module M00549, complete in this genome):
1) alpha-D-Glucose <=> alpha-D-Glucose 6-phosphate. ATP + alpha-D-Glucose <=> ADP + alpha-D-Glucose 6-phosphate (R01786, EC 2.7.1.2). Catalysed by glucokinase: glk (V568_200276).
2) alpha-D-Glucose 6-phosphate <=> D-Glucose 1-phosphate. D-Glucose 1-phosphate <=> alpha-D-Glucose 6-phosphate (R00959, EC 5.4.2.2). Catalysed by phosphoglucomutase: V568_102149.
3) D-Glucose 1-phosphate <=> UDP-glucose. UTP + D-Glucose 1-phosphate <=> Diphosphate + UDP-glucose (R00289, EC 2.7.7.9). Catalysed by UTP--glucose-1-phosphate uridylyltransferase: V568_200025.

Betaine biosynthesis, choline => betaine (module M00555, complete in this genome):
1) Choline <=> Betaine aldehyde. Choline + Acceptor <=> Betaine aldehyde + Reduced acceptor (R01025, EC 1.1.99.1). Catalysed by choline dehydrogenase: betA (V568_101582).
2) Betaine aldehyde <=> Betaine. Betaine aldehyde + NAD+ + H2O <=> Betaine + NADH + 2 H+ (R02565, EC 1.2.1.8). Catalysed by betaine-aldehyde dehydrogenase: V568_101583. Alternatively: Betaine aldehyde + NADP+ + H2O <=> Betaine + NADPH + 2 H+ (R02566, EC 1.2.1.8). Catalysed by betaine-aldehyde dehydrogenase: V568_101583.

Phosphatidylcholine (PC) biosynthesis, PE => PC (module M00091, complete in this genome):
1) Phosphatidylethanolamine <=> Phosphatidyl-N-methylethanolamine. S-Adenosyl-L-methionine + Phosphatidylethanolamine <=> S-Adenosyl-L-homocysteine + Phosphatidyl-N-methylethanolamine (R02056, EC 2.1.1.17). Catalysed by phosphatidylethanolamine/phosphatidyl-N-methylethanolamine N-methyltransferase: V568_102271.
2) Phosphatidyl-N-methylethanolamine <=> Phosphatidyl-N-dimethylethanolamine. S-Adenosyl-L-methionine + Phosphatidyl-N-methylethanolamine <=> S-Adenosyl-L-homocysteine + Phosphatidyl-N-dimethylethanolamine (R03424, EC 2.1.1.71). Catalysed by phosphatidylethanolamine/phosphatidyl-N-methylethanolamine N-methyltransferase: V568_102271.
3) Phosphatidyl-N-dimethylethanolamine <=> Phosphatidylcholine. S-Adenosyl-L-methionine + Phosphatidyl-N-dimethylethanolamine <=> S-Adenosyl-L-homocysteine + Phosphatidylcholine (R01320, EC 2.1.1.71). Catalysed by phosphatidylethanolamine/phosphatidyl-N-methylethanolamine N-methyltransferase: V568_102271.

Phosphatidylethanolamine (PE) biosynthesis, PA => PS => PE (module M00093, complete in this genome):
1) Phosphatidate <=> CDP-diacylglycerol. CTP + Phosphatidate <=> Diphosphate + CDP-diacylglycerol (R01799, EC 2.7.7.41). Catalysed by phosphatidate cytidylyltransferase: V568_100922.
2) CDP-diacylglycerol <=> Phosphatidylserine. CDP-diacylglycerol + L-Serine <=> CMP + Phosphatidylserine (R01800, EC 2.7.8.8). Catalysed by CDP-diacylglycerol---serine O-phosphatidyltransferase: V568_101699.
3) Phosphatidylserine <=> Phosphatidylethanolamine. Phosphatidylserine <=> Phosphatidylethanolamine + CO2 (R02055, EC 4.1.1.65). Catalysed by phosphatidylserine decarboxylase: V568_101700.

Cysteine biosynthesis, serine => cysteine (module M00021, complete in this genome):
1) L-Serine <=> O-Acetyl-L-serine. L-Serine + Acetyl-CoA <=> O-Acetyl-L-serine + CoA (R00586, EC 2.3.1.30). Catalysed by serine O-acetyltransferase: V568_100813.
2) O-Acetyl-L-serine + Hydrogen sulfide <=> L-Cysteine. O-Acetyl-L-serine + Hydrogen sulfide <=> L-Cysteine + Acetate (R00897, EC 2.5.1.47). Catalysed by cysteine synthase: cysK (V568_100104), V568_101042, V568_101043.

Glutathione biosynthesis, glutamate => glutathione (module M00118, complete in this genome):
1) L-Glutamate <=> gamma-L-Glutamyl-L-cysteine. ATP + L-Glutamate + L-Cysteine <=> ADP + Orthophosphate + gamma-L-Glutamyl-L-cysteine (R00894, EC 6.3.2.2). Catalysed by glutamate---cysteine ligase: V568_200595.
2) gamma-L-Glutamyl-L-cysteine <=> Glutathione. ATP + gamma-L-Glutamyl-L-cysteine + Glycine <=> ADP + Orthophosphate + Glutathione (R00497, EC 6.3.2.3). Catalysed by glutathione synthase: V568_102267.

Proline degradation, proline => glutamate (module M00970, complete in this genome):
1) L-Proline <=> (S)-1-Pyrroline-5-carboxylate. L-Proline + Quinone <=> (S)-1-Pyrroline-5-carboxylate + Hydroquinone (R01253, EC 1.5.5.2). Catalysed by RHH-type transcriptional regulator, proline utilization regulon repressor / proline dehydrogenase / delta 1-pyrroline-5-carboxylate dehydrogenase: V568_200622.
2) (S)-1-Pyrroline-5-carboxylate <=> L-Glutamate 5-semialdehyde. L-Glutamate 5-semialdehyde <=> (S)-1-Pyrroline-5-carboxylate + H2O (R03314). Non-enzymatic.
3) L-Glutamate 5-semialdehyde <=> L-Glutamate. L-Glutamate 5-semialdehyde + NADP+ + H2O <=> L-Glutamate + NADPH + H+ (R13148, EC 1.2.1.88). Catalysed by RHH-type transcriptional regulator, proline utilization regulon repressor / proline dehydrogenase / delta 1-pyrroline-5-carboxylate dehydrogenase: V568_200622.

Citrate cycle (TCA cycle, Krebs cycle) (module M00009, partly present):
1) Acetyl-CoA + Oxaloacetate <=> Citrate. Reaction R00351 (gltA), as in step 1 of module M00010.
2) Citrate <=> Isocitrate. Reaction R01325 (V568_102109), as in step 2 of module M00010. Then: Reaction R01900 (V568_102109), as in step 2 of module M00010. Alternatively: Reaction R01324 (V568_102109), as in step 2 of module M00010.
3) Isocitrate <=> 2-Oxoglutarate. Reaction R01899 (V568_100881), as in step 3 of module M00010. Then: Reaction R00268 (V568_100881), as in step 3 of module M00010. Alternatively: Reaction R00267 (V568_100881), as in step 3 of module M00010.
4) 2-Oxoglutarate + Enzyme N6-(lipoyl)lysine => [Dihydrolipoyllysine-residue succinyltransferase] S-succinyldihydrolipoyllysine. 2-Oxoglutarate + Thiamin diphosphate <=> 3-Carboxy-1-hydroxypropyl-ThPP + CO2 (R00621, EC 1.2.4.2). Catalysed by 2-oxoglutarate dehydrogenase E1 component: V568_100144. Then: 3-Carboxy-1-hydroxypropyl-ThPP + Enzyme N6-(lipoyl)lysine <=> [Dihydrolipoyllysine-residue succinyltransferase] S-succinyldihydrolipoyllysine + Thiamin diphosphate (R03316, EC 1.2.4.2). Catalysed by 2-oxoglutarate dehydrogenase E1 component: V568_100144. Alternatively: 2-Oxoglutarate + Enzyme N6-(lipoyl)lysine <=> [Dihydrolipoyllysine-residue succinyltransferase] S-succinyldihydrolipoyllysine + CO2 (R01700, EC 1.2.4.2). Catalysed by 2-oxoglutarate dehydrogenase E1 component: V568_100144.
5) [Dihydrolipoyllysine-residue succinyltransferase] S-succinyldihydrolipoyllysine => Succinyl-CoA + Enzyme N6-(dihydrolipoyl)lysine. Succinyl-CoA + Enzyme N6-(dihydrolipoyl)lysine <=> CoA + [Dihydrolipoyllysine-residue succinyltransferase] S-succinyldihydrolipoyllysine (R02570, EC 2.3.1.61). Catalysed by 2-oxoglutarate dehydrogenase E2 component (dihydrolipoamide succinyltransferase): V568_100145.
6) Enzyme N6-(dihydrolipoyl)lysine <=> Enzyme N6-(lipoyl)lysine. Enzyme N6-(dihydrolipoyl)lysine + NAD+ <=> Enzyme N6-(lipoyl)lysine + NADH + H+ (R07618, EC 1.8.1.4). Catalysed by dihydrolipoyl dehydrogenase: V568_100149.
7) Succinyl-CoA <=> Succinate. ATP + Succinate + CoA <=> ADP + Orthophosphate + Succinyl-CoA (R00405, EC 6.2.1.5). Catalysed by succinyl-CoA synthetase alpha subunit: V568_100143; succinyl-CoA synthetase beta subunit: V568_100142. Alternatively: Succinyl-CoA + Acetate <=> Acetyl-CoA + Succinate (R10343, EC 2.8.3.18). Catalysed by succinyl-CoA:acetate CoA-transferase: V568_101036.
8) Succinate <=> Fumarate. Quinone + Succinate <=> Hydroquinone + Fumarate (R02164, EC 1.3.5.1). Catalysed by succinate dehydrogenase flavoprotein subunit: sdhA (V568_100166); succinate dehydrogenase membrane anchor subunit: V568_100165.
9) Fumarate <=> (S)-Malate. (S)-Malate <=> Fumarate + H2O (R01082, EC 4.2.1.2). Catalysed by fumarate hydratase, class II: fumC (V568_201181).
10) (S)-Malate <=> Oxaloacetate. (S)-Malate + NAD+ <=> Oxaloacetate + NADH + H+ (R00342, EC 1.1.1.37). Catalysed by malate dehydrogenase: V568_100141.

Pentose phosphate pathway (Pentose phosphate cycle) (module M00004, partly present):
1) beta-D-Glucose 6-phosphate <=> D-Glucono-1,5-lactone 6-phosphate. Reaction R02736 (V568_200579), as in step 1 of module M00006. Alternatively: Reaction R10907 (V568_200579), as in step 1 of module M00006.
2) D-Glucono-1,5-lactone 6-phosphate <=> 6-Phospho-D-gluconate. Reaction R02035 (V568_200578), as in step 2 of module M00006.
3) 6-Phospho-D-gluconate <=> D-Ribulose 5-phosphate. Reaction R01528 (V568_201262), as in step 3 of module M00006. Alternatively: Reaction R10221 (V568_201262), as in step 3 of module M00006.
4) D-Ribulose 5-phosphate <=> D-Xylulose 5-phosphate (R01529, EC 5.1.3.1). Catalysed by ribulose-phosphate 3-epimerase: V568_101263.
5) From the product of step 3: D-Ribulose 5-phosphate <=> D-Ribose 5-phosphate. D-Ribose 5-phosphate <=> D-Ribulose 5-phosphate (R01056, EC 5.3.1.6). Catalysed by ribose 5-phosphate isomerase A: V568_101091.
6) D-Ribose 5-phosphate + D-Xylulose 5-phosphate <=> Sedoheptulose 7-phosphate + D-Glyceraldehyde 3-phosphate. Sedoheptulose 7-phosphate + D-Glyceraldehyde 3-phosphate <=> D-Ribose 5-phosphate + D-Xylulose 5-phosphate (R01641, EC 2.2.1.1). Catalysed by transketolase: tkt (V568_100335).
7) Sedoheptulose 7-phosphate + D-Glyceraldehyde 3-phosphate <=> D-Erythrose 4-phosphate + D-Fructose 6-phosphate. Reaction R08575.
8) D-Erythrose 4-phosphate + D-Xylulose 5-phosphate <=> D-Fructose 6-phosphate + D-Glyceraldehyde 3-phosphate. D-Fructose 6-phosphate + D-Glyceraldehyde 3-phosphate <=> D-Erythrose 4-phosphate + D-Xylulose 5-phosphate (R01067, EC 2.2.1.1). Catalysed by transketolase: tkt.
9) D-Fructose 6-phosphate <=> alpha-D-Glucose 6-phosphate. alpha-D-Glucose 6-phosphate <=> D-Fructose 6-phosphate (R13199, EC 5.3.1.9). Catalysed by glucose-6-phosphate isomerase: V568_101860.
10) alpha-D-Glucose 6-phosphate <=> beta-D-Glucose 6-phosphate (R02739, EC 5.3.1.9). Catalysed by glucose-6-phosphate isomerase: V568_101860.

De novo purine biosynthesis, PRPP + glutamine => IMP (module M00048, partly present):
1) 5-Phospho-alpha-D-ribose 1-diphosphate + L-Glutamine <=> 5-Phosphoribosylamine. 5-Phosphoribosylamine + Diphosphate + L-Glutamate <=> L-Glutamine + 5-Phospho-alpha-D-ribose 1-diphosphate + H2O (R01072, EC 2.4.2.14). Catalysed by amidophosphoribosyltransferase: V568_101697.
2) 5-Phosphoribosylamine <=> 5'-Phosphoribosylglycinamide. Reaction R04144.
3) 5'-Phosphoribosylglycinamide <=> 5'-Phosphoribosyl-N-formylglycinamide. 10-Formyltetrahydrofolate + 5'-Phosphoribosylglycinamide <=> Tetrahydrofolate + 5'-Phosphoribosyl-N-formylglycinamide (R04325, EC 2.1.2.2). Catalysed by phosphoribosylglycinamide formyltransferase 1: V568_101416.
4) 5'-Phosphoribosyl-N-formylglycinamide <=> 2-(Formamido)-N1-(5'-phosphoribosyl)acetamidine. ATP + 5'-Phosphoribosyl-N-formylglycinamide + L-Glutamine + H2O <=> ADP + Orthophosphate + 2-(Formamido)-N1-(5'-phosphoribosyl)acetamidine + L-Glutamate (R04463, EC 6.3.5.3). Catalysed by phosphoribosylformylglycinamidine synthase subunit PurS: V568_101271; phosphoribosylformylglycinamidine synthase subunit PurQ / glutaminase: V568_101272; phosphoribosylformylglycinamidine synthase subunit PurL: V568_101276.
5) 2-(Formamido)-N1-(5'-phosphoribosyl)acetamidine <=> Aminoimidazole ribotide. ATP + 2-(Formamido)-N1-(5'-phosphoribosyl)acetamidine <=> ADP + Orthophosphate + Aminoimidazole ribotide (R04208, EC 6.3.3.1). Catalysed by phosphoribosylformylglycinamidine cyclo-ligase: V568_101415.
6) Aminoimidazole ribotide <=> 5-Carboxyamino-1-(5-phospho-D-ribosyl)imidazole. ATP + Aminoimidazole ribotide + HCO3- <=> ADP + Orthophosphate + 5-Carboxyamino-1-(5-phospho-D-ribosyl)imidazole (R07404, EC 6.3.4.18). Catalysed by 5-(carboxyamino)imidazole ribonucleotide synthase: V568_100317.
7) 5-Carboxyamino-1-(5-phospho-D-ribosyl)imidazole <=> 1-(5-Phospho-D-ribosyl)-5-amino-4-imidazolecarboxylate (R07405, EC 5.4.99.18). Catalysed by 5-(carboxyamino)imidazole ribonucleotide mutase: V568_100318.
8) 1-(5-Phospho-D-ribosyl)-5-amino-4-imidazolecarboxylate <=> 1-(5'-Phosphoribosyl)-5-amino-4-(N-succinocarboxamide)-imidazole. ATP + 1-(5-Phospho-D-ribosyl)-5-amino-4-imidazolecarboxylate + L-Aspartate <=> ADP + Orthophosphate + 1-(5'-Phosphoribosyl)-5-amino-4-(N-succinocarboxamide)-imidazole (R04591, EC 6.3.2.6). Catalysed by phosphoribosylaminoimidazole-succinocarboxamide synthase: V568_101270.
9) 1-(5'-Phosphoribosyl)-5-amino-4-(N-succinocarboxamide)-imidazole <=> 1-(5'-Phosphoribosyl)-5-amino-4-imidazolecarboxamide. 1-(5'-Phosphoribosyl)-5-amino-4-(N-succinocarboxamide)-imidazole <=> Fumarate + 1-(5'-Phosphoribosyl)-5-amino-4-imidazolecarboxamide (R04559, EC 4.3.2.2). Catalysed by adenylosuccinate lyase: V568_101264.
10) 1-(5'-Phosphoribosyl)-5-amino-4-imidazolecarboxamide <=> 1-(5'-Phosphoribosyl)-5-formamido-4-imidazolecarboxamide. 10-Formyltetrahydrofolate + 1-(5'-Phosphoribosyl)-5-amino-4-imidazolecarboxamide <=> Tetrahydrofolate + 1-(5'-Phosphoribosyl)-5-formamido-4-imidazolecarboxamide (R04560, EC 2.1.2.3). Catalysed by phosphoribosylaminoimidazolecarboxamide formyltransferase / IMP cyclohydrolase: V568_100249.
11) 1-(5'-Phosphoribosyl)-5-formamido-4-imidazolecarboxamide <=> IMP. IMP + H2O <=> 1-(5'-Phosphoribosyl)-5-formamido-4-imidazolecarboxamide (R01127, EC 3.5.4.10). Catalysed by phosphoribosylaminoimidazolecarboxamide formyltransferase / IMP cyclohydrolase: V568_100249.

Reductive pentose phosphate cycle (Calvin cycle) (module M00165, partly present):
1) CO2 + D-Ribulose 1,5-bisphosphate <=> 3-Phospho-D-glycerate. Reaction R00024.
2) 3-Phospho-D-glycerate <=> 3-Phospho-D-glyceroyl phosphate. ATP + 3-Phospho-D-glycerate <=> ADP + 3-Phospho-D-glyceroyl phosphate (R01512, EC 2.7.2.3). Catalysed by phosphoglycerate kinase: pgk (V568_100332).
3) 3-Phospho-D-glyceroyl phosphate <=> D-Glyceraldehyde 3-phosphate. D-Glyceraldehyde 3-phosphate + Orthophosphate + NAD+ <=> 3-Phospho-D-glyceroyl phosphate + NADH + H+ (R01061, EC 1.2.1.12). Catalysed by glyceraldehyde 3-phosphate dehydrogenase (phosphorylating): V568_100334.
4) D-Glyceraldehyde 3-phosphate <=> Glycerone phosphate. Reaction R01015.
5) D-Glyceraldehyde 3-phosphate + Glycerone phosphate <=> D-Fructose 1,6-bisphosphate. D-Fructose 1,6-bisphosphate <=> Glycerone phosphate + D-Glyceraldehyde 3-phosphate (R01068, EC 4.1.2.13). Catalysed by fructose-bisphosphate aldolase, class II: V568_200473.
6) D-Fructose 1,6-bisphosphate <=> D-Fructose 6-phosphate. D-Fructose 1,6-bisphosphate + H2O <=> D-Fructose 6-phosphate + Orthophosphate (R00762, EC 3.1.3.11). Catalysed by fructose-1,6-bisphosphatase I: V568_200472; fructose-1,6-bisphosphatase II / sedoheptulose-1,7-bisphosphatase: glpX (V568_100801).
7) D-Fructose 6-phosphate + D-Glyceraldehyde 3-phosphate <=> D-Erythrose 4-phosphate + D-Xylulose 5-phosphate. Reaction R01067 (tkt), as in step 8 of module M00004.
8) D-Erythrose 4-phosphate + Glycerone phosphate <=> Sedoheptulose 1,7-bisphosphate. Sedoheptulose 1,7-bisphosphate <=> Glycerone phosphate + D-Erythrose 4-phosphate (R01829, EC 4.1.2.13). Catalysed by fructose-bisphosphate aldolase, class II: V568_200473.
9) From the product of step 7: D-Erythrose 4-phosphate + D-Fructose 6-phosphate <=> Sedoheptulose 7-phosphate + D-Glyceraldehyde 3-phosphate. Reaction R08575.
10) From the product of step 8: Sedoheptulose 1,7-bisphosphate <=> Sedoheptulose 7-phosphate. Sedoheptulose 1,7-bisphosphate + H2O <=> Sedoheptulose 7-phosphate + Orthophosphate (R01845, EC 3.1.3.11, 3.1.3.37). Catalysed by fructose-1,6-bisphosphatase II / sedoheptulose-1,7-bisphosphatase: glpX.
11) Sedoheptulose 7-phosphate + D-Glyceraldehyde 3-phosphate <=> D-Ribose 5-phosphate + D-Xylulose 5-phosphate. Reaction R01641 (tkt), as in step 6 of module M00004.
12) D-Ribose 5-phosphate <=> D-Ribulose 5-phosphate. Reaction R01056 (V568_101091), as in step 5 of module M00004.
13) From the product of step 11: D-Xylulose 5-phosphate <=> D-Ribulose 5-phosphate. Reaction R01529 (V568_101263), as in step 4 of module M00004.
14) D-Ribulose 5-phosphate <=> D-Ribulose 1,5-bisphosphate. Reaction R01523.

Cobalamin biosynthesis, anaerobic, uroporphyrinogen III => sirohydrochlorin => cobyrinate a,c-diamide (module M00924, partly present):
1) Uroporphyrinogen III <=> Precorrin 2. 2 S-Adenosyl-L-methionine + Uroporphyrinogen III <=> 2 S-Adenosyl-L-homocysteine + Precorrin 2 (R03194, EC 2.1.1.107). Catalysed by uroporphyrin-III C-methyltransferase / precorrin-2 dehydrogenase / sirohydrochlorin ferrochelatase: V568_102015; uroporphyrin-III C-methyltransferase: V568_100774.
2) Precorrin 2 <=> Sirohydrochlorin. Precorrin 2 + NAD+ <=> Sirohydrochlorin + NADH + H+ (R03947, EC 1.3.1.76). Catalysed by uroporphyrin-III C-methyltransferase / precorrin-2 dehydrogenase / sirohydrochlorin ferrochelatase: V568_102015.
3) Sirohydrochlorin <=> Cobalt-sirohydrochlorin. Reaction R05807.
4) Cobalt-sirohydrochlorin <=> Cobalt-factor III. Cobalt-sirohydrochlorin + S-Adenosyl-L-methionine <=> Cobalt-factor III + S-Adenosyl-L-homocysteine (R05808, EC 2.1.1.151). Catalysed by precorrin-2/cobalt-factor-2 C20-methyltransferase: V568_100784.
5) Cobalt-factor III <=> Cobalt-precorrin 4. Reaction R11580.
6) Cobalt-precorrin 4 <=> Cobalt-precorrin 5A. Cobalt-precorrin 4 + S-Adenosyl-L-methionine <=> Cobalt-precorrin 5A + S-Adenosyl-L-homocysteine (R05810, EC 2.1.1.271). Catalysed by precorrin-4/cobalt-precorrin-4 C11-methyltransferase: V568_100771.
7) Cobalt-precorrin 5A <=> Cobalt-precorrin 5B. Reaction R07772.
8) Cobalt-precorrin 5B <=> Cobalt-precorrin 6. Cobalt-precorrin 5B + S-Adenosyl-L-methionine <=> Cobalt-precorrin 6 + S-Adenosyl-L-homocysteine (R07773, EC 2.1.1.195). Catalysed by cobalt-precorrin-5B (C1)-methyltransferase: cbiD (V568_100773).
9) Cobalt-precorrin 6 <=> Cobalt-dihydro-precorrin 6. Cobalt-precorrin 6 + NADH + H+ <=> Cobalt-dihydro-precorrin 6 + NAD+ (R05812, EC 1.3.1.106). Catalysed by precorrin-6A/cobalt-precorrin-6A reductase: V568_100772.
10) Cobalt-dihydro-precorrin 6 <=> Cobalt-precorrin 7. Cobalt-dihydro-precorrin 6 + S-Adenosyl-L-methionine <=> Cobalt-precorrin 7 + S-Adenosyl-L-homocysteine + CO2 (R07774, EC 2.1.1.196). Catalysed by precorrin-6B C5,15-methyltransferase / cobalt-precorrin-6B C5,C15-methyltransferase: V568_100788.
11) Cobalt-precorrin 7 <=> Cobalt-precorrin 8. Cobalt-precorrin 7 + S-Adenosyl-L-methionine <=> Cobalt-precorrin 8 + S-Adenosyl-L-homocysteine (R07775, EC 2.1.1.289). Catalysed by precorrin-6B C5,15-methyltransferase / cobalt-precorrin-6B C5,C15-methyltransferase: V568_100788.
12) Cobalt-precorrin 8 <=> Cobyrinate (R05814, EC 5.4.99.60). Catalysed by precorrin-8X/cobalt-precorrin-8 methylmutase: V568_100785.
13) Cobyrinate <=> Cob(II)yrinate a,c diamide. Cobyrinate + 2 L-Glutamine + 2 ATP + 2 H2O <=> Cob(II)yrinate a,c diamide + 2 L-Glutamate + 2 ADP + 2 Orthophosphate (R05815, EC 6.3.5.11). Catalysed by cobyrinic acid a,c-diamide synthase: V568_100775.

Histidine biosynthesis, PRPP => histidine (module M00026, partly present):
1) 5-Phospho-alpha-D-ribose 1-diphosphate <=> 1-(5-Phospho-D-ribosyl)-ATP. 1-(5-Phospho-D-ribosyl)-ATP + Diphosphate <=> ATP + 5-Phospho-alpha-D-ribose 1-diphosphate (R01071, EC 2.4.2.17). Catalysed by ATP phosphoribosyltransferase regulatory subunit: V568_201186.
2) 1-(5-Phospho-D-ribosyl)-ATP <=> Phosphoribosyl-AMP. 1-(5-Phospho-D-ribosyl)-ATP + H2O <=> Phosphoribosyl-AMP + Diphosphate (R04035, EC 3.6.1.31). Catalysed by phosphoribosyl-ATP pyrophosphohydrolase: V568_102317.
3) Phosphoribosyl-AMP <=> 5-(5-Phospho-D-ribosylaminoformimino)-1-(5-phosphoribosyl)-imidazole-4-carboxamide. Phosphoribosyl-AMP + H2O <=> 5-(5-Phospho-D-ribosylaminoformimino)-1-(5-phosphoribosyl)-imidazole-4-carboxamide (R04037, EC 3.5.4.19). Catalysed by phosphoribosyl-AMP cyclohydrolase: V568_101015.
4) 5-(5-Phospho-D-ribosylaminoformimino)-1-(5-phosphoribosyl)-imidazole-4-carboxamide <=> N-(5'-Phospho-D-1'-ribulosylformimino)-5-amino-1-(5''-phospho-D-ribosyl)-4-imidazolecarboxamide (R04640, EC 5.3.1.16). Catalysed by phosphoribosylformimino-5-aminoimidazole carboxamide ribotide isomerase: V568_102319.
5) N-(5'-Phospho-D-1'-ribulosylformimino)-5-amino-1-(5''-phospho-D-ribosyl)-4-imidazolecarboxamide <=> D-erythro-1-(Imidazol-4-yl)glycerol 3-phosphate. N-(5'-Phospho-D-1'-ribulosylformimino)-5-amino-1-(5''-phospho-D-ribosyl)-4-imidazolecarboxamide + L-Glutamine <=> D-erythro-1-(Imidazol-4-yl)glycerol 3-phosphate + 1-(5'-Phosphoribosyl)-5-amino-4-imidazolecarboxamide + L-Glutamate (R04558, EC 4.3.2.10). Catalysed by imidazole glycerol-phosphate synthase subunit HisF: V568_102318; imidazole glycerol-phosphate synthase subunit HisH: V568_102320.
6) D-erythro-1-(Imidazol-4-yl)glycerol 3-phosphate <=> 3-(Imidazol-4-yl)-2-oxopropyl phosphate. Reaction R03457.
7) 3-(Imidazol-4-yl)-2-oxopropyl phosphate <=> L-Histidinol phosphate. L-Histidinol phosphate + 2-Oxoglutarate <=> 3-(Imidazol-4-yl)-2-oxopropyl phosphate + L-Glutamate (R03243, EC 2.6.1.9). Catalysed by histidinol-phosphate aminotransferase: V568_101495.
8) L-Histidinol phosphate <=> L-Histidinol. L-Histidinol phosphate + H2O <=> L-Histidinol + Orthophosphate (R03013, EC 3.1.3.15). Catalysed by histidinol-phosphatase: V568_200051.
9) L-Histidinol <=> L-Histidinal. L-Histidinol + NAD+ <=> L-Histidinal + NADH + H+ (R03012, EC 1.1.1.23). Catalysed by histidinol dehydrogenase: V568_101896.
10) L-Histidinal <=> L-Histidine. L-Histidinal + H2O + NAD+ <=> L-Histidine + NADH + H+ (R01163, EC 1.1.1.23). Catalysed by histidinol dehydrogenase: V568_101896.

Heme biosynthesis, plants and bacteria, glutamate => heme (module M00121, partly present):
1) L-Glutamate <=> L-Glutamyl-tRNA(Glu). tRNA(Glu) + L-Glutamate + ATP <=> L-Glutamyl-tRNA(Glu) + Diphosphate + AMP (R05578, EC 6.1.1.17). Catalysed by glutamyl-tRNA synthetase: gltX_1 (V568_100932), gltX_2 (V568_101085).
2) L-Glutamyl-tRNA(Glu) <=> (S)-4-Amino-5-oxopentanoate. Reaction R04109.
3) (S)-4-Amino-5-oxopentanoate <=> 5-Aminolevulinate. 5-Aminolevulinate <=> (S)-4-Amino-5-oxopentanoate (R02272, EC 5.4.3.8). Catalysed by glutamate-1-semialdehyde 2,1-aminomutase: V568_200933.
4) 5-Aminolevulinate <=> Porphobilinogen. 2 5-Aminolevulinate <=> Porphobilinogen + 2 H2O (R00036, EC 4.2.1.24). Catalysed by porphobilinogen synthase: V568_101364.
5) Porphobilinogen <=> Hydroxymethylbilane. 4 Porphobilinogen + H2O <=> Hydroxymethylbilane + 4 Ammonia (R00084, EC 2.5.1.61). Catalysed by hydroxymethylbilane synthase: hemC (V568_100182).
6) Hydroxymethylbilane <=> Uroporphyrinogen III. Hydroxymethylbilane <=> Uroporphyrinogen III + H2O (R03165, EC 4.2.1.75). Catalysed by uroporphyrinogen-III synthase: V568_100183.
7) Uroporphyrinogen III <=> Coproporphyrinogen III. Uroporphyrinogen III <=> Coproporphyrinogen III + 4 CO2 (R03197, EC 4.1.1.37). Catalysed by uroporphyrinogen decarboxylase: V568_100001.
8) Coproporphyrinogen III <=> Protoporphyrinogen IX. Coproporphyrinogen III + Oxygen <=> Protoporphyrinogen IX + 2 CO2 + 2 H2O (R03220, EC 1.3.3.3). Catalysed by coproporphyrinogen III oxidase: V568_100515. Alternatively: Coproporphyrinogen III + 2 S-Adenosyl-L-methionine <=> Protoporphyrinogen IX + 2 CO2 + 2 L-Methionine + 2 5'-Deoxyadenosine (R06895, EC 1.3.98.3). Catalysed by oxygen-independent coproporphyrinogen III oxidase: V568_200108.
9) Protoporphyrinogen IX <=> Protoporphyrin. Protoporphyrinogen IX + 3 Acceptor <=> Protoporphyrin + 3 Reduced acceptor (R12605, EC 1.3.99.-). Catalysed by protoporphyrinogen IX oxidase: V568_100002.
10) Protoporphyrin <=> Heme. Reaction R00310.

Riboflavin biosynthesis, plants and bacteria, GTP => riboflavin/FMN/FAD (module M00125, partly present):
1) GTP <=> 2,5-Diamino-6-(5-phospho-D-ribosylamino)pyrimidin-4(3H)-one. GTP + 4 H2O <=> Formate + 2,5-Diamino-6-(5-phospho-D-ribosylamino)pyrimidin-4(3H)-one + 2 Orthophosphate (R00425, EC 3.5.4.25). Catalysed by 3,4-dihydroxy 2-butanone 4-phosphate synthase / GTP cyclohydrolase II: V568_101716.
2) 2,5-Diamino-6-(5-phospho-D-ribosylamino)pyrimidin-4(3H)-one <=> 5-Amino-6-(5'-phosphoribosylamino)uracil. 2,5-Diamino-6-(5-phospho-D-ribosylamino)pyrimidin-4(3H)-one + H2O <=> 5-Amino-6-(5'-phosphoribosylamino)uracil + Ammonia (R03459, EC 3.5.4.26). Catalysed by diaminohydroxyphosphoribosylaminopyrimidine deaminase / 5-amino-6-(5-phosphoribosylamino)uracil reductase: V568_101357.
3) 5-Amino-6-(5'-phosphoribosylamino)uracil <=> 5-Amino-6-(5'-phospho-D-ribitylamino)uracil. 5-Amino-6-(5'-phospho-D-ribitylamino)uracil + NADP+ <=> 5-Amino-6-(5'-phosphoribosylamino)uracil + NADPH + H+ (R03458, EC 1.1.1.193). Catalysed by diaminohydroxyphosphoribosylaminopyrimidine deaminase / 5-amino-6-(5-phosphoribosylamino)uracil reductase: V568_101357.
4) 5-Amino-6-(5'-phospho-D-ribitylamino)uracil <=> 5-Amino-6-(1-D-ribitylamino)uracil. Reaction R07280.
5) New starting compound: D-Ribulose 5-phosphate <=> L-3,4-Dihydroxybutan-2-one 4-phosphate. D-Ribulose 5-phosphate <=> L-3,4-Dihydroxybutan-2-one 4-phosphate + Formate (R07281, EC 4.1.99.12). Catalysed by 3,4-dihydroxy 2-butanone 4-phosphate synthase / GTP cyclohydrolase II: V568_101716.
